One subsystem of AGORA2 Acinetobacter haemolyticus TG21157, a genome-scale metabolic model of Acinetobacter haemolyticus TG21157, version 2.01: 9 reactions and 17 genes.

reaction | equation | compartment | EC | gene rule | PMID
D-Fructose 2-phosphate phosphatase | beta-D-Fructose 2-phosphate + H2O ⇌ D-Fructose + H+ + phosphate | cytosol | - | WP_017396708.1 | -
xylose isomerase | D-glucose ⇌ D-Fructose | cytosol | 5.3.1.5 | B795_RS0109450 or WP_008942461.1 | -
ATP:erythritol 4-phosphotransferase | ATP + Erythritol ⇌ ADP + D-Erythritol 4-phosphate | cytosol | - | B795_RS0107935 or glpK | -
D-Fructose 1-Phosphate D-Glyceraldehyde-3-Phosphate-Lyase | D-Fructose 1-phosphate ⇌ Dihydroxyacetone phosphate + D-Glyceraldehyde | cytosol | 4.1.2.13 | B795_RS0102125 | -
Fucokinase | ATP + L-fucose → ADP + L-Fucose 1-phosphate + H+ | cytosol | 2.7.1.52 | B795_RS0113985 or WP_008941774.1 | -
Phosphomannomutase | D-Mannose 1-phosphate ⇌ D-Mannose 6-phosphate | cytosol | 5.4.2.8 | WP_008940855.1 or WP_008942460.1 or B795_RS0109455 | -
Mannose-6-Phosphate Isomerase | D-Mannose 6-phosphate ⇌ D-Fructose 6-phosphate | cytosol | 5.3.1.8 | B795_RS0114745 | -
ADP:D-fructose-6-phosphate 1-phosphotransferase | ADP + D-Fructose 6-phosphate ⇌ AMP + D-Fructose 1,6-bisphosphate + H+ | cytosol | - | B795_RS0113130 | -
salicylaldehyde:NAD+ oxidoreductase | H2O + NAD+ + Salicylaldehyde ⇌ 2 H+ + NADH + Salicylic acid, o-Hydroxybenzoic acid | cytosol | - | (B795_RS0104795 or asd) or (WP_008941634.1 or DS737_RS13740) | -

Subsystem: Fructose and mannose metabolism